# Glycerolipid metabolism - Brucella pinnipedialis 6/566
KEGG pathway bpv00561
Organism: Brucella pinnipedialis 6/566 (Prokaryotes > Bacteria > Alphaproteobacteria > Brucella)
Projected from a reference pathway through KEGG orthologs, so not all of it need apply to this organism.
Class: Metabolism > Lipid metabolism

## Reactions
1-Acyl-sn-glycerol 3-phosphate => Phosphatidate. Phosphatidate + CoA <=> 1-Acyl-sn-glycerol 3-phosphate + Acyl-CoA (R02241, EC 2.3.1.51). Catalysed by 1-acyl-sn-glycerol-3-phosphate acyltransferase: DK65_1537.
Glycerol => sn-Glycerol 3-phosphate. ATP + Glycerol <=> ADP + sn-Glycerol 3-phosphate (R00847, EC 2.7.1.30). Catalysed by glycerol kinase: glpK (DK65_3176).
Acyl phosphate + sn-Glycerol 3-phosphate => 1-Acyl-sn-glycerol 3-phosphate. Acyl phosphate + sn-Glycerol 3-phosphate <=> 1-Acyl-sn-glycerol 3-phosphate + Orthophosphate (R12241, EC 2.3.1.275). Catalysed by acyl phosphate:glycerol-3-phosphate acyltransferase: plsY (DK65_3029).
1,2-Diacyl-sn-glycerol => Phosphatidate. ATP + 1,2-Diacyl-sn-glycerol <=> ADP + Phosphatidate (R02240, EC 2.7.1.107). Catalysed by diacylglycerol kinase (ATP): DK65_363.
Glycerone => Glycerone phosphate. Phosphoenolpyruvate + Glycerone <=> Pyruvate + Glycerone phosphate (R01012, EC 2.7.1.121). Catalysed by phosphoenolpyruvate---glycerone phosphotransferase subunit DhaK: DK65_1870, DK65_1872; phosphoenolpyruvate---glycerone phosphotransferase subunit DhaL: dhaL (DK65_1871), dhaL (DK65_1873).
D-Glyceraldehyde <=> D-Glycerate. D-Glyceraldehyde + NAD+ + H2O <=> D-Glycerate + NADH + H+ (R01752, EC 1.2.1.3). Catalysed by aldehyde dehydrogenase (NAD+): DK65_2639, aldA (DK65_2961).
D-Glycerate => 2-Phospho-D-glycerate. D-Glycerate + ATP <=> 2-Phospho-D-glycerate + ADP (R08572, EC 2.7.1.165). Catalysed by glycerate 2-kinase: DK65_991.
Acyl-[acyl-carrier protein] => Acyl phosphate. Acyl-[acyl-carrier protein] + Orthophosphate <=> Acyl phosphate + Acyl-carrier protein (R12240, EC 2.3.1.274). Catalysed by phosphate acyltransferase: plsX (DK65_591).
